Metabolic pathways - Mycobacterium intracellulare subsp. chimaera (part 1 of 8)
KEGG pathway mchi01100
Organism: Mycobacterium intracellulare subsp. chimaera (Prokaryotes > Bacteria > Actinomycetota > Mycobacterium)
The steps and any description are KEGG's general ones. This genome's genes are matched to them by orthology.
Class: Pathway map

Fatty acid biosynthesis, elongation (module M00083, complete in this genome)
1) Acetyl-[acyl-carrier protein] + Malonyl-[acyl-carrier protein] <=> Acetoacetyl-[acp]. Acetyl-[acyl-carrier protein] + Malonyl-[acyl-carrier protein] <=> Acetoacetyl-[acp] + CO2 + Acyl-carrier protein (R04355, EC 2.3.1.-). Catalysed by fatty acid synthase, bacteria type: AN480_08440.
2) Acetoacetyl-[acp] <=> (3R)-3-Hydroxybutanoyl-[acyl-carrier protein]. (3R)-3-Hydroxybutanoyl-[acyl-carrier protein] + NADP+ <=> Acetoacetyl-[acp] + NADPH + H+ (R04533, EC 1.1.1.100, 2.3.1.-). Catalysed by 3-oxoacyl-[acyl-carrier protein] reductase: AN480_02550, AN480_04945, AN480_08055, AN480_08130, AN480_09665, AN480_09725, AN480_09735, AN480_09860, AN480_12255, AN480_14970, AN480_21240, AN480_25070, AN480_26370, AN480_26435; fatty acid synthase, bacteria type: AN480_08440.
3) (3R)-3-Hydroxybutanoyl-[acyl-carrier protein] <=> But-2-enoyl-[acyl-carrier protein]. (3R)-3-Hydroxybutanoyl-[acyl-carrier protein] <=> But-2-enoyl-[acyl-carrier protein] + H2O (R04428, EC 2.3.1.-). Catalysed by fatty acid synthase, bacteria type: AN480_08440.
4) But-2-enoyl-[acyl-carrier protein] <=> Butyryl-[acp]. Butyryl-[acp] + NAD+ <=> But-2-enoyl-[acyl-carrier protein] + NADH + H+ (R04429, EC 1.3.1.9, 2.3.1.-). Catalysed by enoyl-[acyl-carrier protein] reductase II: AN480_13700; fatty acid synthase, bacteria type: AN480_08440.
5) Butyryl-[acp] + Malonyl-[acyl-carrier protein] <=> 3-Oxohexanoyl-[acp]. Butyryl-[acp] + Malonyl-[acyl-carrier protein] <=> 3-Oxohexanoyl-[acp] + CO2 + Acyl-carrier protein (R04952, EC 2.3.1.-). Catalysed by fatty acid synthase, bacteria type: AN480_08440.
6) 3-Oxohexanoyl-[acp] <=> (3R)-3-Hydroxyhexanoyl-[acyl-carrier protein]. (3R)-3-Hydroxyhexanoyl-[acyl-carrier protein] + NADP+ <=> 3-Oxohexanoyl-[acp] + NADPH + H+ (R04953, EC 1.1.1.100, 2.3.1.-). Catalysed by 3-oxoacyl-[acyl-carrier protein] reductase: AN480_02550, AN480_04945, AN480_08055, AN480_08130, AN480_09665, AN480_09725, AN480_09735, AN480_09860, AN480_12255, AN480_14970, AN480_21240, AN480_25070, AN480_26370, AN480_26435; fatty acid synthase, bacteria type: AN480_08440.
7) (3R)-3-Hydroxyhexanoyl-[acyl-carrier protein] <=> trans-Hex-2-enoyl-[acp]. (3R)-3-Hydroxyhexanoyl-[acyl-carrier protein] <=> trans-Hex-2-enoyl-[acp] + H2O (R04954, EC 2.3.1.-). Catalysed by fatty acid synthase, bacteria type: AN480_08440.
8) trans-Hex-2-enoyl-[acp] <=> Hexanoyl-[acp]. Hexanoyl-[acp] + NAD+ <=> trans-Hex-2-enoyl-[acp] + NADH + H+ (R04955, EC 1.3.1.9, 2.3.1.-). Catalysed by enoyl-[acyl-carrier protein] reductase II: AN480_13700; fatty acid synthase, bacteria type: AN480_08440.
9) Hexanoyl-[acp] + Malonyl-[acyl-carrier protein] <=> 3-Oxooctanoyl-[acp]. Hexanoyl-[acp] + Malonyl-[acyl-carrier protein] <=> 3-Oxooctanoyl-[acp] + CO2 + Acyl-carrier protein (R04957, EC 2.3.1.-). Catalysed by fatty acid synthase, bacteria type: AN480_08440.
10) 3-Oxooctanoyl-[acp] <=> (3R)-3-Hydroxyoctanoyl-[acyl-carrier protein]. (3R)-3-Hydroxyoctanoyl-[acyl-carrier protein] + NADP+ <=> 3-Oxooctanoyl-[acp] + NADPH + H+ (R04536, EC 1.1.1.100, 2.3.1.-). Catalysed by 3-oxoacyl-[acyl-carrier protein] reductase: AN480_02550, AN480_04945, AN480_08055, AN480_08130, AN480_09665, AN480_09725, AN480_09735, AN480_09860, AN480_12255, AN480_14970, AN480_21240, AN480_25070, AN480_26370, AN480_26435; fatty acid synthase, bacteria type: AN480_08440.
11) (3R)-3-Hydroxyoctanoyl-[acyl-carrier protein] <=> trans-Oct-2-enoyl-[acp]. (3R)-3-Hydroxyoctanoyl-[acyl-carrier protein] <=> trans-Oct-2-enoyl-[acp] + H2O (R04537, EC 2.3.1.-). Catalysed by fatty acid synthase, bacteria type: AN480_08440.
12) trans-Oct-2-enoyl-[acp] <=> Octanoyl-[acp]. Octanoyl-[acp] + NAD+ <=> trans-Oct-2-enoyl-[acp] + NADH + H+ (R04958, EC 1.3.1.9, 2.3.1.-). Catalysed by enoyl-[acyl-carrier protein] reductase II: AN480_13700; fatty acid synthase, bacteria type: AN480_08440.
13) Octanoyl-[acp] + Malonyl-[acyl-carrier protein] <=> 3-Oxodecanoyl-[acp]. Octanoyl-[acp] + Malonyl-[acyl-carrier protein] <=> 3-Oxodecanoyl-[acp] + CO2 + Acyl-carrier protein (R04960, EC 2.3.1.-). Catalysed by fatty acid synthase, bacteria type: AN480_08440.
14) 3-Oxodecanoyl-[acp] <=> (3R)-3-Hydroxydecanoyl-[acyl-carrier protein]. (3R)-3-Hydroxydecanoyl-[acyl-carrier protein] + NADP+ <=> 3-Oxodecanoyl-[acp] + NADPH (R04534, EC 1.1.1.100, 2.3.1.-). Catalysed by 3-oxoacyl-[acyl-carrier protein] reductase: AN480_02550, AN480_04945, AN480_08055, AN480_08130, AN480_09665, AN480_09725, AN480_09735, AN480_09860, AN480_12255, AN480_14970, AN480_21240, AN480_25070, AN480_26370, AN480_26435; fatty acid synthase, bacteria type: AN480_08440.
15) (3R)-3-Hydroxydecanoyl-[acyl-carrier protein] <=> trans-Dec-2-enoyl-[acp]. (3R)-3-Hydroxydecanoyl-[acyl-carrier protein] <=> trans-Dec-2-enoyl-[acp] + H2O (R04535, EC 2.3.1.-). Catalysed by fatty acid synthase, bacteria type: AN480_08440.
16) trans-Dec-2-enoyl-[acp] <=> Decanoyl-[acp]. Decanoyl-[acp] + NAD+ <=> trans-Dec-2-enoyl-[acp] + NADH + H+ (R04961, EC 1.3.1.9, 2.3.1.-). Catalysed by enoyl-[acyl-carrier protein] reductase II: AN480_13700; fatty acid synthase, bacteria type: AN480_08440.
17) Decanoyl-[acp] + Malonyl-[acyl-carrier protein] <=> 3-Oxododecanoyl-[acp]. Decanoyl-[acp] + Malonyl-[acyl-carrier protein] <=> 3-Oxododecanoyl-[acp] + CO2 + Acyl-carrier protein (R04963, EC 2.3.1.-). Catalysed by fatty acid synthase, bacteria type: AN480_08440.
18) 3-Oxododecanoyl-[acp] <=> (3R)-3-Hydroxydodecanoyl-[acyl-carrier protein]. (3R)-3-Hydroxydodecanoyl-[acyl-carrier protein] + NADP+ <=> 3-Oxododecanoyl-[acp] + NADPH + H+ (R04964, EC 1.1.1.100, 2.3.1.-). Catalysed by 3-oxoacyl-[acyl-carrier protein] reductase: AN480_02550, AN480_04945, AN480_08055, AN480_08130, AN480_09665, AN480_09725, AN480_09735, AN480_09860, AN480_12255, AN480_14970, AN480_21240, AN480_25070, AN480_26370, AN480_26435; fatty acid synthase, bacteria type: AN480_08440.
19) (3R)-3-Hydroxydodecanoyl-[acyl-carrier protein] <=> trans-Dodec-2-enoyl-[acp]. (3R)-3-Hydroxydodecanoyl-[acyl-carrier protein] <=> trans-Dodec-2-enoyl-[acp] + H2O (R04965, EC 2.3.1.-). Catalysed by fatty acid synthase, bacteria type: AN480_08440.
20) trans-Dodec-2-enoyl-[acp] <=> Dodecanoyl-[acyl-carrier protein]. Dodecanoyl-[acyl-carrier protein] + NAD+ <=> trans-Dodec-2-enoyl-[acp] + NADH + H+ (R04724, EC 1.3.1.9, 2.3.1.-). Catalysed by enoyl-[acyl-carrier protein] reductase II: AN480_13700; fatty acid synthase, bacteria type: AN480_08440.
21) Dodecanoyl-[acyl-carrier protein] + Malonyl-[acyl-carrier protein] <=> 3-Oxotetradecanoyl-[acp]. Dodecanoyl-[acyl-carrier protein] + Malonyl-[acyl-carrier protein] <=> 3-Oxotetradecanoyl-[acp] + CO2 + Acyl-carrier protein (R04726, EC 2.3.1.-). Catalysed by fatty acid synthase, bacteria type: AN480_08440.
22) 3-Oxotetradecanoyl-[acp] <=> (3R)-3-Hydroxytetradecanoyl-[acyl-carrier protein]. (3R)-3-Hydroxytetradecanoyl-[acyl-carrier protein] + NADP+ <=> 3-Oxotetradecanoyl-[acp] + NADPH + H+ (R04566, EC 1.1.1.100, 2.3.1.-). Catalysed by 3-oxoacyl-[acyl-carrier protein] reductase: AN480_02550, AN480_04945, AN480_08055, AN480_08130, AN480_09665, AN480_09725, AN480_09735, AN480_09860, AN480_12255, AN480_14970, AN480_21240, AN480_25070, AN480_26370, AN480_26435; fatty acid synthase, bacteria type: AN480_08440.
23) (3R)-3-Hydroxytetradecanoyl-[acyl-carrier protein] <=> trans-Tetradec-2-enoyl-[acp]. (3R)-3-Hydroxytetradecanoyl-[acyl-carrier protein] <=> trans-Tetradec-2-enoyl-[acp] + H2O (R04568, EC 2.3.1.-). Catalysed by fatty acid synthase, bacteria type: AN480_08440.
24) trans-Tetradec-2-enoyl-[acp] <=> Tetradecanoyl-[acp]. Tetradecanoyl-[acp] + NAD+ <=> trans-Tetradec-2-enoyl-[acp] + NADH + H+ (R04966, EC 1.3.1.9, 2.3.1.-). Catalysed by enoyl-[acyl-carrier protein] reductase II: AN480_13700; fatty acid synthase, bacteria type: AN480_08440.
25) Tetradecanoyl-[acp] + Malonyl-[acyl-carrier protein] <=> 3-Oxohexadecanoyl-[acp]. Tetradecanoyl-[acp] + Malonyl-[acyl-carrier protein] <=> 3-Oxohexadecanoyl-[acp] + CO2 + Acyl-carrier protein (R04968, EC 2.3.1.-). Catalysed by fatty acid synthase, bacteria type: AN480_08440.
26) 3-Oxohexadecanoyl-[acp] <=> (3R)-3-Hydroxypalmitoyl-[acyl-carrier protein]. (3R)-3-Hydroxypalmitoyl-[acyl-carrier protein] + NADP+ <=> 3-Oxohexadecanoyl-[acp] + NADPH + H+ (R04543, EC 1.1.1.100, 2.3.1.-). Catalysed by 3-oxoacyl-[acyl-carrier protein] reductase: AN480_02550, AN480_04945, AN480_08055, AN480_08130, AN480_09665, AN480_09725, AN480_09735, AN480_09860, AN480_12255, AN480_14970, AN480_21240, AN480_25070, AN480_26370, AN480_26435; fatty acid synthase, bacteria type: AN480_08440.
27) (3R)-3-Hydroxypalmitoyl-[acyl-carrier protein] <=> trans-Hexadec-2-enoyl-[acp]. (3R)-3-Hydroxypalmitoyl-[acyl-carrier protein] <=> trans-Hexadec-2-enoyl-[acp] + H2O (R04544, EC 2.3.1.-). Catalysed by fatty acid synthase, bacteria type: AN480_08440.
28) trans-Hexadec-2-enoyl-[acp] <=> Hexadecanoyl-[acp]. Hexadecanoyl-[acp] + NAD+ <=> trans-Hexadec-2-enoyl-[acp] + NADH + H+ (R04969, EC 1.3.1.9, 2.3.1.-). Catalysed by enoyl-[acyl-carrier protein] reductase II: AN480_13700; fatty acid synthase, bacteria type: AN480_08440.

beta-Oxidation (module M00087, complete in this genome)
1) Palmitoyl-CoA <=> trans-Hexadec-2-enoyl-CoA. Palmitoyl-CoA + FAD <=> trans-Hexadec-2-enoyl-CoA + FADH2 (R01279, EC 1.3.3.6, 1.3.8.7, 1.3.8.8). Catalysed by acyl-CoA oxidase: AN480_10415; acyl-CoA dehydrogenase: AN480_00190, AN480_01375, AN480_05015, AN480_05965, AN480_15005, AN480_19900, AN480_20360, AN480_20400, AN480_24475, AN480_25235, AN480_25795; long-chain-acyl-CoA dehydrogenase: AN480_04445, AN480_18260, AN480_24350.
2) trans-Hexadec-2-enoyl-CoA <=> (S)-3-Hydroxyhexadecanoyl-CoA. (S)-3-Hydroxyhexadecanoyl-CoA <=> trans-Hexadec-2-enoyl-CoA + H2O (R04738, EC 4.2.1.17). Catalysed by enoyl-CoA hydratase: AN480_06590, AN480_08590, AN480_16445, AN480_19710; 3-hydroxyacyl-CoA dehydrogenase / enoyl-CoA hydratase / 3-hydroxybutyryl-CoA epimerase: AN480_05415.
3) (S)-3-Hydroxyhexadecanoyl-CoA <=> 3-Oxopalmitoyl-CoA. (S)-3-Hydroxyhexadecanoyl-CoA + NAD+ <=> 3-Oxopalmitoyl-CoA + NADH + H+ (R04737, EC 1.1.1.35). Catalysed by 3-hydroxyacyl-CoA dehydrogenase / enoyl-CoA hydratase / 3-hydroxybutyryl-CoA epimerase: AN480_05415.
4) 3-Oxopalmitoyl-CoA <=> Tetradecanoyl-CoA + Acetyl-CoA. Tetradecanoyl-CoA + Acetyl-CoA <=> CoA + 3-Oxopalmitoyl-CoA (R03991, EC 2.3.1.16). Catalysed by acetyl-CoA acyltransferase: AN480_04775, AN480_05025, AN480_06990, AN480_10865, AN480_18580, AN480_21285.
5) Tetradecanoyl-CoA <=> trans-Tetradec-2-enoyl-CoA. Tetradecanoyl-CoA + FAD <=> trans-Tetradec-2-enoyl-CoA + FADH2 (R03990, EC 1.3.3.6, 1.3.8.7, 1.3.8.8). Catalysed by acyl-CoA oxidase: AN480_10415; acyl-CoA dehydrogenase: AN480_00190, AN480_01375, AN480_05015, AN480_05965, AN480_15005, AN480_19900, AN480_20360, AN480_20400, AN480_24475, AN480_25235, AN480_25795; long-chain-acyl-CoA dehydrogenase: AN480_04445, AN480_18260, AN480_24350.
6) trans-Tetradec-2-enoyl-CoA <=> (S)-3-Hydroxytetradecanoyl-CoA. (S)-3-Hydroxytetradecanoyl-CoA <=> trans-Tetradec-2-enoyl-CoA + H2O (R04740, EC 4.2.1.17). Catalysed by enoyl-CoA hydratase: AN480_06590, AN480_08590, AN480_16445, AN480_19710; 3-hydroxyacyl-CoA dehydrogenase / enoyl-CoA hydratase / 3-hydroxybutyryl-CoA epimerase: AN480_05415.
7) (S)-3-Hydroxytetradecanoyl-CoA <=> 3-Oxotetradecanoyl-CoA. (S)-3-Hydroxytetradecanoyl-CoA + NAD+ <=> 3-Oxotetradecanoyl-CoA + NADH (R04739, EC 1.1.1.35). Catalysed by 3-hydroxyacyl-CoA dehydrogenase / enoyl-CoA hydratase / 3-hydroxybutyryl-CoA epimerase: AN480_05415.
8) 3-Oxotetradecanoyl-CoA <=> Lauroyl-CoA + Acetyl-CoA. Lauroyl-CoA + Acetyl-CoA <=> CoA + 3-Oxotetradecanoyl-CoA (R03858, EC 2.3.1.16). Catalysed by acetyl-CoA acyltransferase: AN480_04775, AN480_05025, AN480_06990, AN480_10865, AN480_18580, AN480_21285.
9) Lauroyl-CoA <=> 2-trans-Dodecenoyl-CoA. Lauroyl-CoA + FAD <=> 2-trans-Dodecenoyl-CoA + FADH2 (R03857, EC 1.3.3.6, 1.3.8.7, 1.3.8.8). Catalysed by acyl-CoA oxidase: AN480_10415; acyl-CoA dehydrogenase: AN480_00190, AN480_01375, AN480_05015, AN480_05965, AN480_15005, AN480_19900, AN480_20360, AN480_20400, AN480_24475, AN480_25235, AN480_25795; long-chain-acyl-CoA dehydrogenase: AN480_04445, AN480_18260, AN480_24350.
10) 2-trans-Dodecenoyl-CoA <=> (S)-3-Hydroxydodecanoyl-CoA. (S)-3-Hydroxydodecanoyl-CoA <=> 2-trans-Dodecenoyl-CoA + H2O (R04170, EC 4.2.1.17). Catalysed by enoyl-CoA hydratase: AN480_06590, AN480_08590, AN480_16445, AN480_19710; 3-hydroxyacyl-CoA dehydrogenase / enoyl-CoA hydratase / 3-hydroxybutyryl-CoA epimerase: AN480_05415.
11) (S)-3-Hydroxydodecanoyl-CoA <=> 3-Oxododecanoyl-CoA. (S)-3-Hydroxydodecanoyl-CoA + NAD+ <=> 3-Oxododecanoyl-CoA + NADH + H+ (R04741, EC 1.1.1.35). Catalysed by 3-hydroxyacyl-CoA dehydrogenase / enoyl-CoA hydratase / 3-hydroxybutyryl-CoA epimerase: AN480_05415.
12) 3-Oxododecanoyl-CoA <=> Decanoyl-CoA + Acetyl-CoA. Decanoyl-CoA + Acetyl-CoA <=> CoA + 3-Oxododecanoyl-CoA (R04742, EC 2.3.1.16). Catalysed by acetyl-CoA acyltransferase: AN480_04775, AN480_05025, AN480_06990, AN480_10865, AN480_18580, AN480_21285.
13) Decanoyl-CoA <=> trans-Dec-2-enoyl-CoA. Decanoyl-CoA + FAD <=> trans-Dec-2-enoyl-CoA + FADH2 (R04754, EC 1.3.3.6, 1.3.8.7, 1.3.8.8). Catalysed by acyl-CoA oxidase: AN480_10415; acyl-CoA dehydrogenase: AN480_00190, AN480_01375, AN480_05015, AN480_05965, AN480_15005, AN480_19900, AN480_20360, AN480_20400, AN480_24475, AN480_25235, AN480_25795; long-chain-acyl-CoA dehydrogenase: AN480_04445, AN480_18260, AN480_24350.
14) trans-Dec-2-enoyl-CoA <=> (S)-Hydroxydecanoyl-CoA. (S)-Hydroxydecanoyl-CoA <=> trans-Dec-2-enoyl-CoA + H2O (R04744, EC 4.2.1.17). Catalysed by enoyl-CoA hydratase: AN480_06590, AN480_08590, AN480_16445, AN480_19710; 3-hydroxyacyl-CoA dehydrogenase / enoyl-CoA hydratase / 3-hydroxybutyryl-CoA epimerase: AN480_05415.
15) (S)-Hydroxydecanoyl-CoA <=> 3-Oxodecanoyl-CoA. Reaction R04743. No gene is listed for this step.
16) 3-Oxodecanoyl-CoA <=> Octanoyl-CoA + Acetyl-CoA. Octanoyl-CoA + Acetyl-CoA <=> CoA + 3-Oxodecanoyl-CoA (R03778, EC 2.3.1.16). Catalysed by acetyl-CoA acyltransferase: AN480_04775, AN480_05025, AN480_06990, AN480_10865, AN480_18580, AN480_21285.
17) Octanoyl-CoA <=> trans-Oct-2-enoyl-CoA. Octanoyl-CoA + FAD <=> trans-Oct-2-enoyl-CoA + FADH2 (R03777, EC 1.3.3.6, 1.3.8.7, 1.3.8.8). Catalysed by acyl-CoA oxidase: AN480_10415; acyl-CoA dehydrogenase: AN480_00190, AN480_01375, AN480_05015, AN480_05965, AN480_15005, AN480_19900, AN480_20360, AN480_20400, AN480_24475, AN480_25235, AN480_25795; long-chain-acyl-CoA dehydrogenase: AN480_04445, AN480_18260, AN480_24350.
18) trans-Oct-2-enoyl-CoA <=> (S)-3-Hydroxyoctanoyl-CoA. (S)-3-Hydroxyoctanoyl-CoA <=> trans-Oct-2-enoyl-CoA + H2O (R04746, EC 4.2.1.17). Catalysed by enoyl-CoA hydratase: AN480_06590, AN480_08590, AN480_16445, AN480_19710; 3-hydroxyacyl-CoA dehydrogenase / enoyl-CoA hydratase / 3-hydroxybutyryl-CoA epimerase: AN480_05415.
19) (S)-3-Hydroxyoctanoyl-CoA <=> 3-Oxooctanoyl-CoA. (S)-3-Hydroxyoctanoyl-CoA + NAD+ <=> 3-Oxooctanoyl-CoA + NADH + H+ (R04745, EC 1.1.1.35). Catalysed by 3-hydroxyacyl-CoA dehydrogenase / enoyl-CoA hydratase / 3-hydroxybutyryl-CoA epimerase: AN480_05415.
20) 3-Oxooctanoyl-CoA <=> Hexanoyl-CoA + Acetyl-CoA. Hexanoyl-CoA + Acetyl-CoA <=> CoA + 3-Oxooctanoyl-CoA (R04747, EC 2.3.1.16). Catalysed by acetyl-CoA acyltransferase: AN480_04775, AN480_05025, AN480_06990, AN480_10865, AN480_18580, AN480_21285.
21) Hexanoyl-CoA <=> trans-Hex-2-enoyl-CoA. Hexanoyl-CoA + FAD <=> trans-Hex-2-enoyl-CoA + FADH2 (R04751, EC 1.3.3.6, 1.3.8.7, 1.3.8.8). Catalysed by acyl-CoA oxidase: AN480_10415; acyl-CoA dehydrogenase: AN480_00190, AN480_01375, AN480_05015, AN480_05965, AN480_15005, AN480_19900, AN480_20360, AN480_20400, AN480_24475, AN480_25235, AN480_25795; long-chain-acyl-CoA dehydrogenase: AN480_04445, AN480_18260, AN480_24350.
22) trans-Hex-2-enoyl-CoA <=> (S)-Hydroxyhexanoyl-CoA. (S)-Hydroxyhexanoyl-CoA <=> trans-Hex-2-enoyl-CoA + H2O (R04749, EC 4.2.1.17). Catalysed by enoyl-CoA hydratase: AN480_06590, AN480_08590, AN480_16445, AN480_19710; 3-hydroxyacyl-CoA dehydrogenase / enoyl-CoA hydratase / 3-hydroxybutyryl-CoA epimerase: AN480_05415.
23) (S)-Hydroxyhexanoyl-CoA <=> 3-Oxohexanoyl-CoA. (S)-Hydroxyhexanoyl-CoA + NAD+ <=> 3-Oxohexanoyl-CoA + NADH + H+ (R04748, EC 1.1.1.35). Catalysed by 3-hydroxyacyl-CoA dehydrogenase / enoyl-CoA hydratase / 3-hydroxybutyryl-CoA epimerase: AN480_05415.
24) 3-Oxohexanoyl-CoA <=> Butanoyl-CoA + Acetyl-CoA. Acetyl-CoA + Butanoyl-CoA <=> CoA + 3-Oxohexanoyl-CoA (R01177, EC 2.3.1.16, 2.3.1.9). Catalysed by acetyl-CoA C-acetyltransferase: AN480_02560, AN480_02625, AN480_02730, AN480_04225, AN480_05410, AN480_05705, AN480_05890, AN480_06605, AN480_07925, AN480_08060, AN480_08180, AN480_14100, AN480_19885, AN480_23340, AN480_25065; acetyl-CoA acyltransferase: AN480_04775, AN480_05025, AN480_06990, AN480_10865, AN480_18580, AN480_21285.
25) Butanoyl-CoA <=> Crotonoyl-CoA. Butanoyl-CoA + FAD <=> FADH2 + Crotonoyl-CoA (R01175, EC 1.3.3.6, 1.3.8.7). Catalysed by acyl-CoA oxidase: AN480_10415; acyl-CoA dehydrogenase: AN480_00190, AN480_01375, AN480_05015, AN480_05965, AN480_15005, AN480_19900, AN480_20360, AN480_20400, AN480_24475, AN480_25235, AN480_25795.
26) Crotonoyl-CoA <=> (S)-3-Hydroxybutanoyl-CoA. (S)-3-Hydroxybutanoyl-CoA <=> Crotonoyl-CoA + H2O (R03026, EC 4.2.1.17). Catalysed by enoyl-CoA hydratase: AN480_06590, AN480_08590, AN480_16445, AN480_19710; 3-hydroxyacyl-CoA dehydrogenase / enoyl-CoA hydratase / 3-hydroxybutyryl-CoA epimerase: AN480_05415.
27) (S)-3-Hydroxybutanoyl-CoA <=> Acetoacetyl-CoA. (S)-3-Hydroxybutanoyl-CoA + NAD+ <=> Acetoacetyl-CoA + NADH + H+ (R01975, EC 1.1.1.35). Catalysed by 3-hydroxyacyl-CoA dehydrogenase / enoyl-CoA hydratase / 3-hydroxybutyryl-CoA epimerase: AN480_05415.
28) Acetoacetyl-CoA <=> Acetyl-CoA. 2 Acetyl-CoA <=> CoA + Acetoacetyl-CoA (R00238, EC 2.3.1.16, 2.3.1.9). Catalysed by acetyl-CoA C-acetyltransferase: AN480_02560, AN480_02625, AN480_02730, AN480_04225, AN480_05410, AN480_05705, AN480_05890, AN480_06605, AN480_07925, AN480_08060, AN480_08180, AN480_14100, AN480_19885, AN480_23340, AN480_25065; acetyl-CoA acyltransferase: AN480_04775, AN480_05025, AN480_06990, AN480_10865, AN480_18580, AN480_21285.

Meromycolic acid biosynthesis, initiation and elongation FAS II (KasA and KasB) (module M00886, complete in this genome)
1) Acetyl-CoA <=> Malonyl-CoA. ATP + Acetyl-CoA + HCO3- <=> ADP + Orthophosphate + Malonyl-CoA (R00742, EC 6.4.1.2). Catalysed by acetyl-CoA/propionyl-CoA/long-chain acyl-CoA carboxylase, biotin carboxylase, biotin carboxyl carrier protein: AN480_21635; acetyl-CoA/propionyl-CoA carboxylase carboxyl transferase subunit: AN480_11265.
2) Malonyl-CoA + Acyl-carrier protein <=> Malonyl-[acyl-carrier protein]. Malonyl-CoA + Acyl-carrier protein <=> CoA + Malonyl-[acyl-carrier protein] (R01626, EC 2.3.1.39, 2.3.1.-). Catalysed by [acyl-carrier-protein] S-malonyltransferase: AN480_11285, AN480_22935; fatty acid synthase, bacteria type: AN480_08440.
3) Long-chain acyl-CoA + Malonyl-[acyl-carrier protein] => Long-chain 3-oxoacyl-[acyl-carrier protein]. Long-chain acyl-CoA + Malonyl-[acyl-carrier protein] <=> Long-chain 3-oxoacyl-[acyl-carrier protein] + CoA + CO2 (R13257, EC 2.3.1.301). Catalysed by mycobacterial beta-ketoacyl-[acyl-carrier protein] synthase III: AN480_23535.
4) From the product of step 2: Long-chain acyl-[acyl-carrier protein] + Malonyl-[acyl-carrier protein] => Long-chain 3-oxoacyl-[acyl-carrier protein]. Long-chain acyl-[acyl-carrier protein] + Malonyl-[acyl-carrier protein] <=> Long-chain 3-oxoacyl-[acyl-carrier protein] + CO2 + Acyl-carrier protein (R13258, EC 2.3.1.293). Catalysed by meromycolic acid 3-oxoacyl-[acyl-carrier protein] synthase I: AN480_11275, AN480_22070.
5) Long-chain 3-oxoacyl-[acyl-carrier protein] => Long-chain (3R)-3-hydroxyacyl-[acyl-carrier protein]. Long-chain (3R)-3-hydroxyacyl-[acyl-carrier protein] + NADP+ <=> Long-chain 3-oxoacyl-[acyl-carrier protein] + NADPH + H+ (R13259, EC 1.1.1.-). Catalysed by meromycolic acid 3-oxoacyl-[acyl-carrier protein] reductase: AN480_16380.
6) Long-chain (3R)-3-hydroxyacyl-[acyl-carrier protein] => Long-chain trans-2-enoyl-[acyl-carrier protein]. Long-chain (3R)-3-hydroxyacyl-[acyl-carrier protein] <=> Long-chain trans-2-enoyl-[acyl-carrier protein] + H2O (R13260, EC 4.2.1.-). Catalysed by meromycolic acid (3R)-3-hydroxyacyl-[acyl-carrier protein] dehydratase HadA: AN480_23020; meromycolic acid (3R)-3-hydroxyacyl-[acyl-carrier protein] dehydratase HadB: AN480_23015.
7) Long-chain trans-2-enoyl-[acyl-carrier protein] => Long-chain acyl-[acyl-carrier protein]. Long-chain acyl-[acyl-carrier protein] + NAD+ <=> Long-chain trans-2-enoyl-[acyl-carrier protein] + NADH + H+ (R13261, EC 1.3.1.118). Catalysed by meromycolic acid enoyl-[acyl-carrier protein] reductase: AN480_16375.
8) From the product of step 2: Very-long-chain acyl-[acyl-carrier protein] + Malonyl-[acyl-carrier protein] => Very-long-chain 3-oxoacyl-[acyl-carrier protein]. Very-long-chain acyl-[acyl-carrier protein] + Malonyl-[acyl-carrier protein] <=> Very-long-chain 3-oxoacyl-[acyl-carrier protein] + CO2 + Acyl-carrier protein (R13262, EC 2.3.1.293). Catalysed by meromycolic acid 3-oxoacyl-[acyl-carrier protein] synthase I: AN480_11275, AN480_22070.
9) Very-long-chain 3-oxoacyl-[acyl-carrier protein] => Very-long-chain (3R)-3-hydroxyacyl-[acyl-carrier protein]. Very-long-chain (3R)-3-hydroxyacyl-[acyl-carrier protein] + NADP+ <=> Very-long-chain 3-oxoacyl-[acyl-carrier protein] + NADPH + H+ (R13263, EC 1.1.1.-). Catalysed by meromycolic acid 3-oxoacyl-[acyl-carrier protein] reductase: AN480_16380.
10) Very-long-chain (3R)-3-hydroxyacyl-[acyl-carrier protein] => Very-long-chain trans-2-enoyl-[acyl-carrier protein]. Very-long-chain (3R)-3-hydroxyacyl-[acyl-carrier protein] <=> Very-long-chain trans-2-enoyl-[acyl-carrier protein] + H2O (R13264, EC 4.2.1.-). Catalysed by meromycolic acid (3R)-3-hydroxyacyl-[acyl-carrier protein] dehydratase HadA: AN480_23020; meromycolic acid (3R)-3-hydroxyacyl-[acyl-carrier protein] dehydratase HadB: AN480_23015.
11) Very-long-chain trans-2-enoyl-[acyl-carrier protein] => Very-long-chain acyl-[acyl-carrier protein]. Very-long-chain acyl-[acyl-carrier protein] + NAD+ <=> Very-long-chain trans-2-enoyl-[acyl-carrier protein] + NADH + H+ (R13265, EC 1.3.1.118). Catalysed by meromycolic acid enoyl-[acyl-carrier protein] reductase: AN480_16375.
12) From the product of step 2: Ultra-long-chain mono-unsaturated acyl-[acyl-carrier protein] + Malonyl-[acyl-carrier protein] <=> Ultra-long-chain mono-unsaturated 3-oxo-fatty acyl-[acyl-carrier protein]. Ultra-long-chain mono-unsaturated acyl-[acyl-carrier protein] + Malonyl-[acyl-carrier protein] <=> Ultra-long-chain mono-unsaturated 3-oxo-fatty acyl-[acyl-carrier protein] + CO2 + Acyl-carrier protein (R13266, EC 2.3.1.293). Catalysed by meromycolic acid 3-oxoacyl-[acyl-carrier protein] synthase I: AN480_11275, AN480_22070.
13) Ultra-long-chain mono-unsaturated 3-oxo-fatty acyl-[acyl-carrier protein] <=> Ultra-long-chain mono-unsaturated (3R)-3-hydroxyacyl-[acyl-carrier protein]. Ultra-long-chain mono-unsaturated (3R)-3-hydroxyacyl-[acyl-carrier protein] + NADP+ <=> Ultra-long-chain mono-unsaturated 3-oxo-fatty acyl-[acyl-carrier protein] + NADPH + H+ (R13267, EC 1.1.1.-). Catalysed by meromycolic acid 3-oxoacyl-[acyl-carrier protein] reductase: AN480_16380.
14) Ultra-long-chain mono-unsaturated (3R)-3-hydroxyacyl-[acyl-carrier protein] <=> Ultra-long-chain mono-unsaturated trans-2-enoyl-[acyl-carrier protein]. Ultra-long-chain mono-unsaturated (3R)-3-hydroxyacyl-[acyl-carrier protein] <=> Ultra-long-chain mono-unsaturated trans-2-enoyl-[acyl-carrier protein] + H2O (R13268, EC 4.2.1.-). Catalysed by meromycolic acid (3R)-3-hydroxyacyl-[acyl-carrier protein] dehydratase HadA: AN480_23020; meromycolic acid (3R)-3-hydroxyacyl-[acyl-carrier protein] dehydratase HadB: AN480_23015.
15) Ultra-long-chain mono-unsaturated trans-2-enoyl-[acyl-carrier protein] <=> Ultra-long-chain mono-unsaturated acyl-[acyl-carrier protein]. Ultra-long-chain mono-unsaturated acyl-[acyl-carrier protein] + NAD+ <=> Ultra-long-chain mono-unsaturated trans-2-enoyl-[acyl-carrier protein] + NADH + H+ (R13269, EC 1.3.1.118). Catalysed by meromycolic acid enoyl-[acyl-carrier protein] reductase: AN480_16375.
16) From the product of step 2: Ultra-long-chain di-unsaturated acyl-[acyl-carrier protein] + Malonyl-[acyl-carrier protein] <=> Ultra-long-chain di-unsaturated 3-oxo-fatty acyl-[acyl-carrier protein]. Ultra-long-chain di-unsaturated acyl-[acyl-carrier protein] + Malonyl-[acyl-carrier protein] <=> Ultra-long-chain di-unsaturated 3-oxo-fatty acyl-[acyl-carrier protein] + CO2 + Acyl-carrier protein (R13270, EC 2.3.1.294). Catalysed by meromycolic acid 3-oxoacyl-[acyl-carrier protein] synthase II: AN480_11270.
17) Ultra-long-chain di-unsaturated 3-oxo-fatty acyl-[acyl-carrier protein] <=> Ultra-long-chain di-unsaturated (3R)-3-hydroxyacyl-[acyl-carrier protein]. Ultra-long-chain di-unsaturated (3R)-3-hydroxyacyl-[acyl-carrier protein] + NADP+ <=> Ultra-long-chain di-unsaturated 3-oxo-fatty acyl-[acyl-carrier protein] + NADPH + H+ (R13271, EC 1.1.1.-). Catalysed by meromycolic acid 3-oxoacyl-[acyl-carrier protein] reductase: AN480_16380.
18) Ultra-long-chain di-unsaturated (3R)-3-hydroxyacyl-[acyl-carrier protein] <=> Ultra-long-chain di-unsaturated trans-2-enoyl-[acyl-carrier protein]. Ultra-long-chain di-unsaturated (3R)-3-hydroxyacyl-[acyl-carrier protein] <=> Ultra-long-chain di-unsaturated trans-2-enoyl-[acyl-carrier protein] + H2O (R13272, EC 4.2.1.-). Catalysed by meromycolic acid (3R)-3-hydroxyacyl-[acyl-carrier protein] dehydratase HadB: AN480_23015; meromycolic acid (3R)-3-hydroxyacyl-[acyl-carrier protein] dehydratase HadC: AN480_23010; meromycolic acid (3R)-3-hydroxyacyl-[acyl-carrier protein] dehydratase HadD: AN480_23705.
19) Ultra-long-chain di-unsaturated trans-2-enoyl-[acyl-carrier protein] <=> Ultra-long-chain di-unsaturated acyl-[acyl-carrier protein]. Ultra-long-chain di-unsaturated acyl-[acyl-carrier protein] + NAD+ <=> Ultra-long-chain di-unsaturated trans-2-enoyl-[acyl-carrier protein] + NADH + H+ (R13273, EC 1.3.1.118). Catalysed by meromycolic acid enoyl-[acyl-carrier protein] reductase: AN480_16375.

Citrate cycle (TCA cycle, Krebs cycle) (module M00009, complete in this genome)
1) Acetyl-CoA + Oxaloacetate <=> Citrate. Citrate + CoA <=> Acetyl-CoA + H2O + Oxaloacetate (R00351, EC 2.3.3.1). Catalysed by citrate synthase: AN480_01530, AN480_05605, AN480_05620.
2) Citrate <=> Isocitrate. Citrate <=> cis-Aconitate + H2O (R01325, EC 4.2.1.3). Catalysed by aconitate hydratase: acnA (AN480_10035), acnA (AN480_16420). Then: Isocitrate <=> cis-Aconitate + H2O (R01900, EC 4.2.1.3). Catalysed by aconitate hydratase: acnA. Alternatively: Citrate <=> Isocitrate (R01324, EC 4.2.1.3). Catalysed by aconitate hydratase: acnA.
3) Isocitrate <=> 2-Oxoglutarate. Isocitrate + NADP+ <=> Oxalosuccinate + NADPH + H+ (R01899, EC 1.1.1.42). Catalysed by isocitrate dehydrogenase: AN480_21925, AN480_21930. Then: Oxalosuccinate <=> 2-Oxoglutarate + CO2 (R00268, EC 1.1.1.42). Catalysed by isocitrate dehydrogenase: AN480_21925, AN480_21930. Alternatively: Isocitrate + NADP+ <=> 2-Oxoglutarate + CO2 + NADPH + H+ (R00267, EC 1.1.1.42). Catalysed by isocitrate dehydrogenase: AN480_21925, AN480_21930.
4) 2-Oxoglutarate + Enzyme N6-(lipoyl)lysine => [Dihydrolipoyllysine-residue succinyltransferase] S-succinyldihydrolipoyllysine. 2-Oxoglutarate + Thiamin diphosphate <=> 3-Carboxy-1-hydroxypropyl-ThPP + CO2 (R00621, EC 1.2.4.2). Catalysed by multifunctional 2-oxoglutarate metabolism enzyme: AN480_07500. Then: 3-Carboxy-1-hydroxypropyl-ThPP + Enzyme N6-(lipoyl)lysine <=> [Dihydrolipoyllysine-residue succinyltransferase] S-succinyldihydrolipoyllysine + Thiamin diphosphate (R03316, EC 1.2.4.2). Catalysed by multifunctional 2-oxoglutarate metabolism enzyme: AN480_07500. Alternatively: 2-Oxoglutarate + Enzyme N6-(lipoyl)lysine <=> [Dihydrolipoyllysine-residue succinyltransferase] S-succinyldihydrolipoyllysine + CO2 (R01700, EC 1.2.4.2). Catalysed by multifunctional 2-oxoglutarate metabolism enzyme: AN480_07500.
5) [Dihydrolipoyllysine-residue succinyltransferase] S-succinyldihydrolipoyllysine => Succinyl-CoA + Enzyme N6-(dihydrolipoyl)lysine. Succinyl-CoA + Enzyme N6-(dihydrolipoyl)lysine <=> CoA + [Dihydrolipoyllysine-residue succinyltransferase] S-succinyldihydrolipoyllysine (R02570, EC 2.3.1.61). Catalysed by multifunctional 2-oxoglutarate metabolism enzyme: AN480_07500.
6) Enzyme N6-(dihydrolipoyl)lysine <=> Enzyme N6-(lipoyl)lysine. Enzyme N6-(dihydrolipoyl)lysine + NAD+ <=> Enzyme N6-(lipoyl)lysine + NADH + H+ (R07618, EC 1.8.1.4). Catalysed by dihydrolipoyl dehydrogenase: AN480_23895.
  Alternative to steps 4-5: 2-Oxoglutarate <=> Succinyl-CoA. 2 Reduced ferredoxin + Succinyl-CoA + CO2 + 2 H+ <=> 2 Oxidized ferredoxin + 2-Oxoglutarate + CoA (R01197, EC 1.2.7.11, 1.2.7.3). Catalysed by 2-oxoglutarate/2-oxoacid ferredoxin oxidoreductase subunit alpha: AN480_08760; 2-oxoglutarate/2-oxoacid ferredoxin oxidoreductase subunit beta: AN480_08765.
7) Succinyl-CoA <=> Succinate. ATP + Succinate + CoA <=> ADP + Orthophosphate + Succinyl-CoA (R00405, EC 6.2.1.5). Catalysed by succinyl-CoA synthetase alpha subunit: AN480_05885; succinyl-CoA synthetase beta subunit: AN480_05880.
8) Succinate <=> Fumarate. Quinone + Succinate <=> Hydroquinone + Fumarate (R02164, EC 1.3.5.1). Catalysed by succinate dehydrogenase flavoprotein subunit: AN480_21855, AN480_25030; succinate dehydrogenase iron-sulfur subunit: AN480_10055, AN480_21860, AN480_25035; succinate dehydrogenase cytochrome b subunit: AN480_21845; succinate dehydrogenase membrane anchor subunit: AN480_21850.
9) Fumarate <=> (S)-Malate. (S)-Malate <=> Fumarate + H2O (R01082, EC 4.2.1.2). Catalysed by fumarate hydratase, class II: aspA (AN480_06715).
10) (S)-Malate <=> Oxaloacetate. (S)-Malate + NAD+ <=> Oxaloacetate + NADH + H+ (R00342, EC 1.1.1.37). Catalysed by malate dehydrogenase: AN480_07475. Alternatively: (S)-Malate + Quinone <=> Oxaloacetate + Hydroquinone (R00361, EC 1.1.5.4). Catalysed by malate dehydrogenase (quinone): AN480_18700.

Reductive pentose phosphate cycle (Calvin cycle) (module M00165, complete in this genome)
1) CO2 + D-Ribulose 1,5-bisphosphate <=> 3-Phospho-D-glycerate. D-Ribulose 1,5-bisphosphate + CO2 + H2O <=> 2 3-Phospho-D-glycerate (R00024, EC 4.1.1.39). Catalysed by ribulose-bisphosphate carboxylase large chain: AN480_28575; ribulose-bisphosphate carboxylase small chain: AN480_28580.
2) 3-Phospho-D-glycerate <=> 3-Phospho-D-glyceroyl phosphate. ATP + 3-Phospho-D-glycerate <=> ADP + 3-Phospho-D-glyceroyl phosphate (R01512, EC 2.7.2.3). Catalysed by phosphoglycerate kinase: AN480_16765, AN480_28695.
3) 3-Phospho-D-glyceroyl phosphate <=> D-Glyceraldehyde 3-phosphate. D-Glyceraldehyde 3-phosphate + Orthophosphate + NAD+ <=> 3-Phospho-D-glyceroyl phosphate + NADH + H+ (R01061, EC 1.2.1.12). Catalysed by glyceraldehyde 3-phosphate dehydrogenase (phosphorylating): AN480_16770, AN480_28700.
4) D-Glyceraldehyde 3-phosphate <=> Glycerone phosphate (R01015, EC 5.3.1.1). Catalysed by triosephosphate isomerase (TIM): AN480_16760.
5) D-Glyceraldehyde 3-phosphate + Glycerone phosphate <=> D-Fructose 1,6-bisphosphate. D-Fructose 1,6-bisphosphate <=> Glycerone phosphate + D-Glyceraldehyde 3-phosphate (R01068, EC 4.1.2.13). Catalysed by fructose-bisphosphate aldolase, class I: AN480_26520, AN480_28570, AN480_28705; fructose-bisphosphate aldolase, class II: AN480_24425.
